Path2Models BMID000000142305: Peptidoglycan biosynthesis
Organism: [Eubacterium] cylindroides T2-87
11 reactions and 8 genes.
The model assigns no subsystems; reactions are grouped by the KEGG pathway of their KEGG reaction, so a group may be only a fragment of its pathway. Arrows are two-way because the pipeline did not curate directions.

- H(+) + UDP-N-acetylmuramoyl-L-alanyl-D-glutamyl-6-carboxy-L-lysyl-D-alanyl-D-alanine + ADP + phosphate ⇌ UDP-N-acetylmuramoyl-L-alanyl-D-gamma-glutamyl-meso-2,6-diaminoheptanedioate(4-) + ATP + D-alanyl-D-alanine in the intracellular. UDP-N-acetylmuramoyl-L-alanyl-D-glutamyl-meso-2,6-diaminoheptanedioate:D-alanyl-D-alanine ligase(ADP-forming) (EC 6.3.2.10, 6.3.2.15), encoded by EC1_04090.
- H(+) + ADP + UDP-N-acetyl-alpha-D-muramoyl-L-alanyl-gamma-D-glutamyl-L-lysyl-D-alanyl-D-alanine + phosphate ⇌ ATP + D-alanyl-D-alanine + UDP-N-acetylmuramoyl-L-alanyl-D-gamma-glutamyl-L-lysine(3-) in the intracellular. UDP-N-acetylmuramoyl-L-alanyl-D-glutamyl-L-lysine:alanyl-D-alanine ligase (ADP-forming) (EC 6.3.2.10), encoded by EC1_04090.
- H(+) + D-alanyl-D-alanine + ADP + phosphate ⇌ 2 D-alanine zwitterion + ATP in the intracellular. D-alanine:D-alanine ligase (ADP-forming) (EC 6.3.2.4), encoded by EC1_04100.
- H(+) + ADP + phosphate + UDP-N-acetylmuramoyl-L-alanyl-D-glutamate(4-) ⇌ UDP-N-acetylmuramoyl-L-alaninate(3-) + ATP + D-glutamate in the intracellular. UDP-N-acetylmuramoyl-L-alanine:D-glutamate ligase(ADP-forming) (EC 6.3.2.9), encoded by EC1_02350.
- H(+) + UDP-N-acetylmuramoyl-L-alaninate(3-) + ADP + phosphate ⇌ ATP + L-alanine zwitterion + UDP-N-acetyl-alpha-D-muramate in the intracellular. UDP-N-acetylmuramate:L-alanine ligase (ADP-forming) (EC 6.3.2.8), encoded by EC1_13210.
- H(+) + NADH(2-) + UDP-N-acetyl-3-O-(1-carboxylatovinyl)-alpha-D-glucosamine ⇌ UDP-N-acetyl-alpha-D-muramate + NAD(+) in the intracellular. UDP-N-acetylmuramate:NADP+ oxidoreductase (EC 1.1.1.158), encoded by EC1_19750.
- H(+) + UDP-N-acetyl-3-O-(1-carboxylatovinyl)-alpha-D-glucosamine + NADPH ⇌ NADP(+) + UDP-N-acetyl-alpha-D-muramate in the intracellular. UDP-N-acetylmuramate:NADP+ oxidoreductase (EC 1.1.1.158), encoded by EC1_19750.
- H2O + Undecaprenyl diphosphate ⇌ H(+) + ditrans,octacis-undecaprenyl phosphate + phosphate in the intracellular. undecaprenyl-diphosphate phosphohydrolase (EC 3.6.1.27), encoded by EC1_15710.
- undecaprenyldiphosphonato-N-acetylmuramoyl-L-alanyl-D-gamma-glutamyl-L-lysyl-D-alanyl-D-alanine + UMP(2-) ⇌ UDP-N-acetyl-alpha-D-muramoyl-L-alanyl-gamma-D-glutamyl-L-lysyl-D-alanyl-D-alanine + ditrans,octacis-undecaprenyl phosphate in the intracellular. UDPMurAc(oyl-L-Ala-D-gamma-Glu-L-Lys-D-Ala-D-Ala):undecaprenyl-phosphate phospho-N-acetylmuramoyl-pentapeptide-transferase (EC 2.7.8.13), encoded by EC1_02360.
- UDP-N-acetylmuramoyl-L-alanyl-D-glutamyl-6-carboxy-L-lysyl-D-alanyl-D-alanine + ditrans,octacis-undecaprenyl phosphate ⇌ N-acetylmuramoyl-L-alanyl-D-glutamyl-meso-2,6-diaminopimelyl-D-alanyl-D-alanine-diphosphoundecaprenol + UMP(2-) in the intracellular. UDP-N-acetylmuramoyl-L-alanyl-gamma-D-glutamyl-meso-2,6-diaminopimeloyl-D-alanyl-D-alanine:undecaprenyl-phosphate phospho-N-acetylmuramoyl-pentapeptide-transferase (EC 2.7.8.13), encoded by EC1_02360.
- undecaprenyldiphosphonato-N-acetyl-(N-acetylglucosaminyl)muramoyl-L-alanyl-gamma-D-glutamyl-L-lysyl-D-alanyl-D-alanine + Ala-tRNA(Ala) ⇌ Undecaprenyl-diphospho-N-acetylmuramoyl-(N-acetylglucosamine)-L-alanyl-gamma-D-glutamyl-L-lysyl-(L-alanyl)-D-alanyl-D-alanine + tRNA(Ala) in the intracellular. L-alanyl-tRNA:undecaprenyl-diphospho-N-acetylmuramoyl-(N-acetylglucosamine)-L-alanyl-gamma-D-glutamyl-L-lysyl-D-alanyl-D-alanine N6-alanyltransferase (EC 2.3.2.10), encoded by EC1_13930.